Model Exported from COBRA Toolbox (emilpaulitz/PCM): transport
Organism: an organism or community that the file does not name
151 reactions and 9 genes.

- [FA0705] CoA 16:0 [Palmitoyl-CoA] [outerChloroplastEnvelopeMembrane] + 0.0225808 prot_G00296 [chloroplast] -> [FA0705] CoA 16:0 [Palmitoyl-CoA] [cytosol]. ABC Acyl Transporter D family member 2, chloroplastic (EC 7.-.-.-), encoded by ATJea_1G50900.
- [FA0705] CoA 18:0 [Stearoyl-CoA] [outerChloroplastEnvelopeMembrane] + 0.0225808 prot_G00296 [chloroplast] -> [FA0705] CoA 18:0 [Stearoyl-CoA] [cytosol]. ABC Acyl Transporter D family member 2, chloroplastic (EC 7.-.-.-), encoded by ATJea_1G50900.
- [FA0705] CoA 18:1(9Z) [Oleoyl-CoA] [outerChloroplastEnvelopeMembrane] + 0.0225808 prot_G00296 [chloroplast] -> [FA0705] CoA 18:1(9Z) [Oleoyl-CoA] [cytosol]. ABC Acyl Transporter D family member 2, chloroplastic (EC 7.-.-.-), encoded by ATJea_1G50900.
- [FA0705] CoA 18:2(9Z,12Z) [Linoleoyl-CoA] [chloroplastMembrane] + 0.0225808 prot_G00296 [chloroplast] -> [FA0705] CoA 18:2(9Z,12Z) [Linoleoyl-CoA] [cytosol]. fatty acid binding proteins (EC 7.-.-.-), encoded by ATJea_1G50900.
- [FA0705] CoA 18:3(9Z,12Z,15Z) [Linolenoyl-CoA] [chloroplastMembrane] + 0.0225808 prot_G00296 [chloroplast] -> [FA0705] CoA 18:3(9Z,12Z,15Z) [Linolenoyl-CoA] [cytosol]. fatty acid binding proteins (EC 7.-.-.-), encoded by ATJea_1G50900.
- [FA0101] FA 16:0 [chloroplast] + 0.142017 prot_G00925 [chloroplast] -> [FA0101] FA 16:0 [outerChloroplastEnvelopeMembrane]. protein FATTY ACID EXPORT 1, chloroplastic, encoded by ATJea_3G52590.
- [FA0101] FA 18:0 [chloroplast] + 0.142017 prot_G00925 [chloroplast] -> [FA0101] FA 18:0 [outerChloroplastEnvelopeMembrane]. protein FATTY ACID EXPORT 1, chloroplastic, encoded by ATJea_3G52590.
- [FA0101] FA 18:1(9Z) [chloroplast] + 0.142017 prot_G00925 [chloroplast] -> [FA0101] FA 18:1(9Z) [outerChloroplastEnvelopeMembrane]. Protein FATTY ACID EXPORT 1, chloroplastic, encoded by ATJea_3G52590.
- 3-Aminopropanal [cytosol] -> 3-Aminopropanal [chloroplast]. 3-Aminopropanal transporter, no gene assigned. Uniprot information of subcellular localization of enzymes producing or consuming 3-Aminopropanal
- CO [chloroplast] -> CO [cytosol]. CO diffusion of the chloroplast, no gene assigned. Unclear fate; let CO be exported
- Coenzyme A [cytosol] -> Coenzyme A [chloroplast]. transport, Coenzyme-A, no gene assigned.
- Coenzyme A [chloroplast] -> Coenzyme A [cytosol]. transport, Coenzyme-A (reversible), no gene assigned.
- Fumarate [chloroplast] -> Fumarate [cytosol]. Fum exporter, no gene assigned.
- GDP-L-fucose [chloroplast] -> GDP-L-fucose [cytosol]. Transport of GDP-L-fucose to rest of the cell, no gene assigned. required for cell wall biosynthesis doi.org/10.1104/pp.103.022368
- Orthophosphate [chloroplast] + beta-D-glucose 6-phosphate [cytosol] -> Orthophosphate [cytosol] + beta-D-glucose 6-phosphate [chloroplast]. G6P exporter, no gene assigned.
- Homocysteine [chloroplast] -> Homocysteine [cytosol]. H-Cys exporter, no gene assigned.
- Lysine [chloroplast] -> Lysine [cytosol]. Lys exporter, no gene assigned.
- myo-Inositol [chloroplast] -> myo-Inositol [cytosol]. Transport of myo-Inositol to rest of the cell, no gene assigned. Known to be shared in the whole plant doi.org/10.1105/tpc.10.5.753 doi.org/10.1111/j.1365-3040.1996.tb00023.x
- Methylglyoxal [cytosol] -> Methylglyoxal [chloroplast]. Transport of Methylglyoxal from rest of the cell, no gene assigned. There is evidence for de-toxification of Methylglyoxal, so add import
- N-Acetylserotonin [chloroplast] -> N-Acetylserotonin [cytosol] + Melatonin precursor export pseudo metabolite [chloroplast]. transport of N-Acetylserotonin, no gene assigned.
- Nicotinamide adenine dinucleotide [cytosol] -> Nicotinamide adenine dinucleotide [chloroplast]. NAD transporter, no gene assigned.
- Nicotinamide adenine dinucleotide [chloroplast] -> Nicotinamide adenine dinucleotide [cytosol]. NAD transporter (reversible), no gene assigned.
- Nitrite [cytosol] -> Nitrite [chloroplast]. NO2 transporter, no gene assigned.
- Pyridoxal phosphate [cytosol] -> Pyridoxal phosphate [chloroplast]. Transport of Pyridoxal phosphate; vitamin B6 from rest of the cell, no gene assigned. Biosynthesis is cytosolic (doi.org/10.1073/pnas.0506228102) but B6 and enzymes interconverting its vitamers have been found in chloroplasts (e.g. doi.org/10.1016/j.plaphy.2010.10.003)
- D-Ribose [cytosol] -> D-Ribose [chloroplast]. Polyol transporter 5, no gene assigned.
- 5-Phosphoribosyl 1-pyrophosphate [chloroplast] -> 5-Phosphoribosyl 1-pyrophosphate [cytosol]. PRPP exporter, no gene assigned.
- Phenylalanine [chloroplast] -> Phenylalanine [cytosol]. Phe exporter, no gene assigned.
- (R)-S-Lactoylglutathione [chloroplast] -> (R)-S-Lactoylglutathione [cytosol]. Transport of Lactoylglutathione to rest of the cell, no gene assigned. Evidence for production exists (Q8W593); further pathway unclear; export for metabolism in mitochondria
- Selenohomocysteine [chloroplast] -> Selenohomocysteine [cytosol]. Transport of Selenohomocysteine, no gene assigned.
- Serine [chloroplast] -> Serine [cytosol]. Ser exporter, no gene assigned.
- Succinate [chloroplast] -> Succinate [cytosol]. Transport of Succinate to rest of the cell, no gene assigned. Fate of succinate in chloroplasts of plants is unknown; export it
- [GP1001] PA(16:0/18:2(9Z,12Z)), eukaryotic [outerChloroplastEnvelopeMembrane] + 0.220335 prot_G00147 [chloroplast] + 0.219409 prot_G00227 [chloroplast] + 0.243687 prot_G00865 [chloroplast] + 0.0643519 prot_Q8VY77 [chloroplast] + 0.370525 prot_Q9M903 [chloroplast] -> [GP1001] PA(16:0/18:2(9Z,12Z)), eukaryotic [chloroplastMembrane]. transport, PA, encoded by ATJea_1G28350 and ATJea_1G58280 and ATJea_3G29540 and At1g27695 and At3g06960.
- [GP1001] PA(18:2(9Z,12Z)/18:2(9Z,12Z)) [outerChloroplastEnvelopeMembrane] + 0.220335 prot_G00147 [chloroplast] + 0.219409 prot_G00227 [chloroplast] + 0.243687 prot_G00865 [chloroplast] + 0.0643519 prot_Q8VY77 [chloroplast] + 0.370525 prot_Q9M903 [chloroplast] -> [GP1001] PA(18:2(9Z,12Z)/18:2(9Z,12Z)) [chloroplastMembrane]. transport, PA, encoded by ATJea_1G28350 and ATJea_1G58280 and ATJea_3G29540 and At1g27695 and At3g06960.
- [GP1001] PA(18:1(9Z)_18:2(9Z,12Z)) [outerChloroplastEnvelopeMembrane] + 0.220335 prot_G00147 [chloroplast] + 0.219409 prot_G00227 [chloroplast] + 0.243687 prot_G00865 [chloroplast] + 0.0643519 prot_Q8VY77 [chloroplast] + 0.370525 prot_Q9M903 [chloroplast] -> [GP1001] PA(18:1(9Z)_18:2(9Z,12Z)) [chloroplastMembrane]. transport, PA, encoded by ATJea_1G28350 and ATJea_1G58280 and ATJea_3G29540 and At1g27695 and At3g06960.
- L-Tryptophan [chloroplast] -> L-Tryptophan [cytosol] + Melatonin biosynthesis ex-/import constraint [chloroplast]. transport of tryptophan, no gene assigned.
- 5-Methoxytryptamine [cytosol] + Melatonin biosynthesis ex-/import constraint [chloroplast] -> 5-Methoxytryptamine [chloroplast]. transport of 5-methoxytryptamine, no gene assigned.
- Serotonin [cytosol] + Melatonin biosynthesis ex-/import constraint [chloroplast] -> Serotonin [chloroplast]. transport of serotonin, no gene assigned.
- Primary fluorescent chlorophyll catabolite [chloroplast] -> Primary fluorescent chlorophyll catabolite [cytosol]. Transport of primary fluorescent chlorophyll catabolite to rest of the cell, no gene assigned.
- Choline [cytosol] -> Choline [chloroplast]. Choline transporter, no gene assigned. 10.1006/MBEN.2000.0158
- dCMP [cytosol] -> dCMP [chloroplast]. Transport of dCMP from rest of the cell, no gene assigned. Cytidine synthesis occurs in the cytosol exclusively, but the reactions downstream are identified in chloroplast
- Deoxycytidine [cytosol] -> Deoxycytidine [chloroplast]. Transport of Deoxycytidine from rest of the cell, no gene assigned. Cytidine synthesis occurs in the cytosol exclusively, but the reactions downstream are identified in chloroplast
- Decanoic acid [chloroplast] -> Decanoic acid [cytosol]. Transport of Decanoic acid to rest of the cell, no gene assigned. Evidence for enzymes producing is there, but furhter fate is unclear
- Dodecanoic acid [chloroplast] -> Dodecanoic acid [cytosol]. Transport of Dodecanoic acid to rest of the cell, no gene assigned. Evidence for enzymes producing is there, but furhter fate is unclear
- ent-Isokaurene [chloroplast] -> ent-Isokaurene [cytosol]. Transport of ent-Isokaurene to rest of the cell, no gene assigned. Diterpene synthesized in chloroplasts, but further pathway's sub-cellular localization unknown 10.1016/j.febslet.2011.09.038
- ent-Kaurene [chloroplast] -> ent-Kaurene [cytosol]. Transport of ent-kaurene to rest of the cell, no gene assigned.
- Melatonin [chloroplast] -> Melatonin [cytosol] + Melatonin precursor export pseudo metabolite [chloroplast]. transport of melatonin, no gene assigned.
- alpha,alpha-Trehalose [chloroplast] -> alpha,alpha-Trehalose [cytosol]. Transport of alpha,alpha-Trehalose to rest of the cell, no gene assigned.
- Ammonia [cytosol] -> Ammonia [chloroplast]. Ammonia transporter, no gene assigned.
- Octanoic acid [chloroplast] -> Octanoic acid [cytosol]. Transport of Octanoic acid to rest of the cell, no gene assigned. Evidence for enzymes producing is there, but furhter fate is unclear
- 2-Oxoglutaramate [cytosol] -> 2-Oxoglutaramate [chloroplast]. 2-Oxoglutaramate transporter, no gene assigned.
- 2-Oxosuccinamate [cytosol] -> 2-Oxosuccinamate [chloroplast]. 2-Oxosuccinamate transporter, no gene assigned.
- 4-Aminobenzoate; p-ABA [chloroplast] -> 4-Aminobenzoate; p-ABA [cytosol] + THF biosynthesis ex-/import constraint [chloroplast]. p-ABA transporter, precursor for THF production, no gene assigned. 10.1111/j.1399-3054.2006.00587.x
- 5,6,7,8-Tetrahydrofolate [cytosol] + THF biosynthesis ex-/import constraint [chloroplast] -> 5,6,7,8-Tetrahydrofolate [chloroplast]. Tr_THF, no gene assigned. 10.1111/j.1399-3054.2006.00587.x
- 5,6,7,8-Tetrahydrofolate [chloroplast] -> 5,6,7,8-Tetrahydrofolate [cytosol] + THF biosynthesis ex-/import constraint [chloroplast]. Tr_THF (reversible), no gene assigned. 10.1111/j.1399-3054.2006.00587.x
- 9beta-Pimara-7,15-diene [chloroplast] -> 9beta-Pimara-7,15-diene [cytosol]. Transport of 9beta-Pimara-7,15-diene to rest of the cell, no gene assigned. precursor for oryzallexins, but further pathway's sub-cellular localization unknown doi.org/10.1111/j.1365-313x.2010.04408.x
- Putrescine [chloroplast] -> Putrescine [cytosol]. Transport of Putrescine to rest of the cell, no gene assigned. Necessary based on enzymes producing/consuming putrescine
- Riboflavin [chloroplast] -> Riboflavin [cytosol]. riboflavin transporter, no gene assigned. Riboflavin produced in chloroplasts and metabolized in plastid, cytosol, mitochondrion according to Sandoval et al 2008 ( 10.1074/jbc.M803416200 )
- (+)-Sandaracopimaradiene [chloroplast] -> (+)-Sandaracopimaradiene [cytosol]. Transport of Sandaracopimaradiene to rest of the cell, no gene assigned. precursor for oryzallexins, but further pathway's sub-cellular localization unknown dx.doi.org/10.1104/pp.111.187518
- Sucrose [cytosol] + 7.93429 prot_Q0WWW9 [chloroplast] -> Sucrose [chloroplast]. Sucrose transporter, encoded by At5g59250.
- trans-Zeatin riboside [chloroplast] -> trans-Zeatin riboside [cytosol]. trans-zeatin riboside transporter, precursor for zeatin/cytokininin production, no gene assigned.
- Tetradecanoic acid [chloroplast] -> Tetradecanoic acid [cytosol]. Transport of Tetradecanoic acid to rest of the cell, no gene assigned. Evidence for enzymes producing is there, but furhter fate is unclear
- alpha-Tocopherol [chloroplast] -> alpha-Tocopherol [cytosol]. Transport of alpha-Tocopherol to rest of the cell, no gene assigned.
- Xanthoxin [chloroplast] -> Xanthoxin [cytosol]. Xanthoxin transporter, precursor for ABA production, no gene assigned. 10.1073/pnas.2502160122
- gamma-L-Glutamyl-L-cysteine [chloroplast] -> gamma-L-Glutamyl-L-cysteine [cytosol]. t_CLT, no gene assigned.
- Maltose [chloroplast] -> Maltose [cytosol]. t_MEX, no gene assigned.
- Orthophosphate [chloroplast] + D-Erythrose 4-phosphate [cytosol] -> Orthophosphate [cytosol] + Erythrose 4-phosphate [chloroplast]. t_XPT_E4P, no gene assigned.
- Orthophosphate [chloroplast] + D-Ribulose 5-phosphate [cytosol] -> Orthophosphate [cytosol] + Ribulose 5-phosphate [chloroplast]. t_XPT_R5P, no gene assigned.
- Orthophosphate [chloroplast] + D-Xylulose 5-phosphate [cytosol] -> Orthophosphate [cytosol] + Xylulose 5-phosphate [chloroplast]. t_XPT_X5P, no gene assigned.
- Glucose [chloroplast] -> Glucose [cytosol]. t_pGlcT, no gene assigned.
- Acetate [cytosol] -> Acetate [chloroplast]. AC diffusion, no gene assigned.
- Acetate [chloroplast] -> Acetate [cytosol]. AC diffusion (reversible), no gene assigned.
- Adenosine 5-monophosphate [chloroplast] -> Adenosine 5-monophosphate [cytosol]. Brittle1 protein transporter, no gene assigned.
- Adenosine 5-monophosphate [cytosol] + Nicotinamide adenine dinucleotide [chloroplast] -> Adenosine 5-monophosphate [chloroplast] + Nicotinamide adenine dinucleotide [cytosol]. NAD transporter (reversible), no gene assigned.
- Adenosine 5-monophosphate [chloroplast] + Nicotinamide adenine dinucleotide [cytosol] -> Adenosine 5-monophosphate [cytosol] + Nicotinamide adenine dinucleotide [chloroplast]. NAD transporter, no gene assigned.
- Adenosine 5-diphosphate [chloroplast] -> Adenosine 5-diphosphate [cytosol]. Brittle1 protein transporter, no gene assigned.
- Adenosine 5-diphosphate [cytosol] + Nicotinamide adenine dinucleotide [chloroplast] -> Adenosine 5-diphosphate [chloroplast] + Nicotinamide adenine dinucleotide [cytosol]. NAD transporter (reversible), no gene assigned.
- Adenosine 5-diphosphate [chloroplast] + Nicotinamide adenine dinucleotide [cytosol] -> Adenosine 5-diphosphate [cytosol] + Nicotinamide adenine dinucleotide [chloroplast]. NAD transporter, no gene assigned.
- Adenosine 5-triphosphate [chloroplast] + Adenosine 5-diphosphate [cytosol] -> Adenosine 5-triphosphate [cytosol] + Adenosine 5-diphosphate [chloroplast]. t_NTT (reversible), no gene assigned.
- Adenosine 5-triphosphate [cytosol] + Adenosine 5-diphosphate [chloroplast] + Orthophosphate [chloroplast] -> Adenosine 5-triphosphate [chloroplast] + Adenosine 5-diphosphate [cytosol] + Orthophosphate [cytosol]. Nucleotide transporter, no gene assigned.
- Adenosine 5-triphosphate [chloroplast] -> Adenosine 5-triphosphate [cytosol]. Brittle1 protein transporter, no gene assigned.
- 3 H2O, water [cytosol] + 3 Adenosine 5-triphosphate [cytosol] -> 3 Adenosine 5-diphosphate [cytosol] + 2 Orthophosphate [cytosol] + Orthophosphate [chloroplast] + 3 H+, proton [chloroplast]. Import Pi, no gene assigned.
- H+, proton [chloroplast] -> H+, proton [cytosol]. transport, PC (reversible), no gene assigned.
- H+, proton [cytosol] -> H+, proton [chloroplast]. transport, PC, no gene assigned.
- Pyruvate [chloroplast] + H+, proton [chloroplast] -> Pyruvate [cytosol] + H+, proton [cytosol]. Tr_Pyr_H_hc (reversible), no gene assigned.
- Pyruvate [cytosol] + H+, proton [cytosol] -> Pyruvate [chloroplast] + H+, proton [chloroplast]. Tr_Pyr_H_hc, no gene assigned.
- Pyruvate [chloroplast] + Malate [cytosol] -> Pyruvate [cytosol] + Malate [chloroplast]. Tr_Pyr_Mal_hc, no gene assigned.
- Pyruvate [cytosol] + Malate [chloroplast] -> Pyruvate [chloroplast] + Malate [cytosol]. Tr_Pyr_Mal_hc (reversible), no gene assigned.
- Glutamate [chloroplast] + Malate [cytosol] -> Glutamate [cytosol] + Malate [chloroplast]. t_DiT2, no gene assigned.
- Glutamate [cytosol] -> Glutamate [chloroplast]. Glu importer, no gene assigned.
- alpha-Ketoglutarate, 2-Oxoglutarate [cytosol] + Malate [chloroplast] -> alpha-Ketoglutarate, 2-Oxoglutarate [chloroplast] + Malate [cytosol]. t_DiT1, no gene assigned.
- Oxaloacetate [cytosol] + Malate [chloroplast] -> Oxaloacetate [chloroplast] + Malate [cytosol]. t_DiT1b, no gene assigned.
- H+, proton [cytosol] + Pyrimidine (precursor) ex-/import pseudo metabolite [chloroplast] + Uracil [cytosol] + 17.0214 prot_G01269 [chloroplast] -> H+, proton [chloroplast] + Uracil [chloroplast]. transport, Uracil, encoded by ATJea_5G12500.
- Adenosine 5-triphosphate [cytosol] + Adenosine 5-diphosphate [chloroplast] -> Adenosine 5-triphosphate [chloroplast] + Adenosine 5-diphosphate [cytosol]. t_NTT, no gene assigned.
- Cytidine 5-monophosphate [chloroplast] -> Cytidine 5-monophosphate [cytosol]. transport, CMP, no gene assigned.
- Cytidine 5-monophosphate [cytosol] -> Cytidine 5-monophosphate [chloroplast]. transport, CMP (reversible), no gene assigned.
- CO2, carbon dioxide [cytosol] -> CO2, carbon dioxide [chloroplast]. CO2 diffusion, no gene assigned.
- CO2, carbon dioxide [chloroplast] -> CO2, carbon dioxide [cytosol]. CO2 diffusion (reversible), no gene assigned.
- Cytidine triphosphate [cytosol] -> Cytidine triphosphate [chloroplast]. transport, CTP, no gene assigned.
- Cytidine triphosphate [chloroplast] -> Cytidine triphosphate [cytosol]. transport, CTP (reversible), no gene assigned.
- N-Carbamoyl-L-aspartate [chloroplast] -> N-Carbamoyl-L-aspartate [cytosol] + Pyrimidine (precursor) ex-/import pseudo metabolite [chloroplast]. transport, CAs, no gene assigned.
- N-Carbamoyl-L-aspartate [cytosol] + Pyrimidine (precursor) ex-/import pseudo metabolite [chloroplast] -> N-Carbamoyl-L-aspartate [chloroplast]. transport, CAs (reversible), no gene assigned.
- (R)-N6-dihydrolipoyl-L-lysyl-(protein) [cytosol] -> (R)-N6-dihydrolipoyl-L-lysyl-(protein) [chloroplast]. transport, dAD, no gene assigned.
- (R)-N6-dihydrolipoyl-L-lysyl-(protein) [chloroplast] -> (R)-N6-dihydrolipoyl-L-lysyl-(protein) [cytosol]. transport, dAD (reversible), no gene assigned.
- Guanosine diphosphate [cytosol] -> Guanosine diphosphate [chloroplast]. transport, GDP, no gene assigned.
- Guanosine diphosphate [chloroplast] -> Guanosine diphosphate [cytosol]. transport, GDP (reversible), no gene assigned.
- [GP0101] PC(16:0/18:2(9Z,12Z)) [cytosol] -> [GP0101] PC(16:0/18:2(9Z,12Z)) [outerChloroplastEnvelopeMembrane]. transport, PC, no gene assigned.
- [GP0101] PC(16:0/18:2(9Z,12Z)) [outerChloroplastEnvelopeMembrane] -> [GP0101] PC(16:0/18:2(9Z,12Z)) [cytosol]. transport, PC (reversible), no gene assigned.
- [GP0101] PC(18:1(9Z)_18:2(9Z,12Z)) [cytosol] -> [GP0101] PC(18:1(9Z)_18:2(9Z,12Z)) [outerChloroplastEnvelopeMembrane]. transport, PC, no gene assigned.
- [GP0101] PC(18:1(9Z)_18:2(9Z,12Z)) [outerChloroplastEnvelopeMembrane] -> [GP0101] PC(18:1(9Z)_18:2(9Z,12Z)) [cytosol]. transport, PC (reversible), no gene assigned.
- [GP0101] PC(18:2(9Z,12Z)/18:2(9Z,12Z)) [cytosol] -> [GP0101] PC(18:2(9Z,12Z)/18:2(9Z,12Z)) [outerChloroplastEnvelopeMembrane]. transport, PC, no gene assigned.
- [GP0101] PC(18:2(9Z,12Z)/18:2(9Z,12Z)) [outerChloroplastEnvelopeMembrane] -> [GP0101] PC(18:2(9Z,12Z)/18:2(9Z,12Z)) [cytosol]. transport, PC (reversible), no gene assigned.
- Guanosine triphosphate [cytosol] -> Guanosine triphosphate [chloroplast]. transport, GTP, no gene assigned.
- Guanosine triphosphate [chloroplast] -> Guanosine triphosphate [cytosol]. transport, GTP (reversible), no gene assigned.
- H2O, water [cytosol] -> H2O, water [chloroplast]. H2O diffusion, no gene assigned.
- H2O, water [chloroplast] -> H2O, water [cytosol]. H2O diffusion (reversible), no gene assigned.
- Hydrosulfide [cytosol] -> Hydrosulfide [chloroplast]. H2S diffusion, no gene assigned.
- Hydrosulfide [chloroplast] -> Hydrosulfide [cytosol]. H2S diffusion (reversible), no gene assigned.
- 3-Methyl-2-oxobutanoate [chloroplast] -> 3-Methyl-2-oxobutanoate [cytosol]. transport, MOB, no gene assigned.
- 3-Methyl-2-oxobutanoate [cytosol] -> 3-Methyl-2-oxobutanoate [chloroplast]. transport, MOB (reversible), no gene assigned.
- Nicotinic acid ribonucleotide [chloroplast] -> Nicotinic acid ribonucleotide [cytosol]. transport, NAR, no gene assigned.
- Nicotinic acid ribonucleotide [cytosol] -> Nicotinic acid ribonucleotide [chloroplast]. transport, NAR (reversible), no gene assigned.
- O2, oxygen [cytosol] -> O2, oxygen [chloroplast]. O2 diffusion, no gene assigned.
- O2, oxygen [chloroplast] -> O2, oxygen [cytosol]. O2 diffusion (reversible), no gene assigned.
- [FA0201] FA 18:4;O [(15Z)-12-Oxophyto-10,15-dienoate] [chloroplastMembrane] -> [FA0201] FA 18:4;O [(15Z)-12-Oxophyto-10,15-dienoate] [cytosol]. transport, OPDA, no gene assigned.
- [FA0201] FA 18:4;O [(15Z)-12-Oxophyto-10,15-dienoate] [cytosol] -> [FA0201] FA 18:4;O [(15Z)-12-Oxophyto-10,15-dienoate] [chloroplastMembrane]. transport, OPDA (reversible), no gene assigned.
- Shikimate [chloroplast] -> Shikimate [cytosol]. transport, SA, no gene assigned.
- Shikimate [cytosol] -> Shikimate [chloroplast]. transport, SA (reversible), no gene assigned.
- Sulfate [cytosol] -> Sulfate [chloroplast]. SO4 diffusion, no gene assigned.
- Sulfate [chloroplast] -> Sulfate [cytosol]. SO4 diffusion (reversible), no gene assigned.
- Selenate [cytosol] -> Selenate [chloroplast]. Diffusion of selenate (analogously to SO4), no gene assigned.
- Selenate [chloroplast] -> Selenate [cytosol]. Diffusion of selenate (analogously to SO4) (reversible), no gene assigned.
- Orthophosphate [cytosol] + 3-Phosphoglycerate [chloroplast] -> Orthophosphate [chloroplast] + 3-Phosphoglycerate [cytosol]. TP/Pi translocator, no gene assigned.
- Orthophosphate [chloroplast] + 3-Phosphoglycerate [cytosol] -> Orthophosphate [cytosol] + 3-Phosphoglycerate [chloroplast]. TP/Pi translocator (reversible), no gene assigned.
- Orthophosphate [cytosol] + glycerone phosphate [chloroplast] + 3-Phosphoglycerate [cytosol] -> Orthophosphate [chloroplast] + Dihydroxyacetone phosphate [cytosol] + 3-Phosphoglycerate [chloroplast]. t TPT DAP, no gene assigned.
- Orthophosphate [chloroplast] + Dihydroxyacetone phosphate [cytosol] -> Orthophosphate [cytosol] + glycerone phosphate [chloroplast]. TP/Pi translocator (reversible), no gene assigned.
- Orthophosphate [cytosol] + glycerone phosphate [chloroplast] -> Orthophosphate [chloroplast] + Dihydroxyacetone phosphate [cytosol]. TP/Pi translocator, no gene assigned.
- Orthophosphate [cytosol] + Glyceraldehyde 3-phosphate [chloroplast] + 3-Phosphoglycerate [cytosol] -> Orthophosphate [chloroplast] + Glyceraldehyde 3-phosphate [cytosol] + 3-Phosphoglycerate [chloroplast]. t TPT G3P, no gene assigned.
- Orthophosphate [chloroplast] + Glyceraldehyde 3-phosphate [cytosol] -> Orthophosphate [cytosol] + Glyceraldehyde 3-phosphate [chloroplast]. TP/Pi translocator (reversible), no gene assigned.
- Orthophosphate [cytosol] + Glyceraldehyde 3-phosphate [chloroplast] -> Orthophosphate [chloroplast] + Glyceraldehyde 3-phosphate [cytosol]. TP/Pi translocator, no gene assigned.
- Adenosylhomocysteine [cytosol] + S-Adenosylmethionine [chloroplast] -> Adenosylhomocysteine [chloroplast] + S-Adenosylmethionine [cytosol]. adomet / adohcy exchange, no gene assigned. see doi.org/10.1104/pp.106.086975 , doi.org/10.3389/fpls.2021.643403
- Adenosylhomocysteine [chloroplast] + S-Adenosylmethionine [cytosol] -> Adenosylhomocysteine [cytosol] + S-Adenosylmethionine [chloroplast]. adomet / adohcy exchange (reversible), no gene assigned. see doi.org/10.1104/pp.106.086975 , doi.org/10.3389/fpls.2021.643403
- 3-beta-D-Galactosyl-sn-glycerol [chloroplast] -> 3-beta-D-Galactosyl-sn-glycerol [cytosol]. transport, beta-GG, no gene assigned.
- 3-beta-D-Galactosyl-sn-glycerol [cytosol] -> 3-beta-D-Galactosyl-sn-glycerol [chloroplast]. transport, beta-GG (reversible), no gene assigned.
- tRNA(Glu) [cytosol] -> tRNA(Glu) [chloroplast]. transport, tRNA, no gene assigned.
- tRNA(Glu) [chloroplast] -> tRNA(Glu) [cytosol]. transport, tRNA (reversible), no gene assigned.
- Glycolate [chloroplast] -> Glycolate [cytosol] + photorespiration exchange constraint [chloroplast]. glycolate transporter, no gene assigned.
- Glycolate [cytosol] + photorespiration exchange constraint [chloroplast] -> Glycolate [chloroplast]. glycolate transporter (reversible), no gene assigned.
- D-glycerate [cytosol] + photorespiration exchange constraint [chloroplast] + 0.448082 prot_standard [chloroplast] -> Glycerate [chloroplast]. glycerate transporter (reversible), no gene assigned.
- Glycerate [chloroplast] + 0.448082 prot_standard [chloroplast] -> D-glycerate [cytosol] + photorespiration exchange constraint [chloroplast]. glycerate transporter, no gene assigned.
- Orthophosphate [chloroplast] + Phosphoenolpyruvate [cytosol] -> Orthophosphate [cytosol] + Phosphoenolpyruvate [chloroplast]. t_PPT, no gene assigned.
- Orthophosphate [cytosol] + Phosphoenolpyruvate [chloroplast] -> Orthophosphate [chloroplast] + Phosphoenolpyruvate [cytosol]. t_PPT (reversible), no gene assigned.